Treg_SpecificModel_matlab (HelikarLab/COMO): Glycerophospholipid metabolism (part 2 of 2)
Organism: Homo sapiens
134 reactions and 98 genes.

54. Formation of 1-Lignocericylglycerophosphocholine (24:0), Lysopc A C24 by Phospholipase A2 (PCHOLN24_HSPLA2), EC 3.1.1.4
   Water + Phosphatidylcholine -> R Total 2 Position + Proton + 1-Lignocericylglycerophosphocholine (24:0), Lysopc A C24  (cytoplasm)
   Genes: PLA2G6 or PLA2G2A or PLA2G3 or PLA2G4A or PLA2G12A or PLA2G5 or PLA2G2F or PLA2G4B or PLA2G4E
   Note: Lysophopshatidyl-choline (LPC) is derived from polar surface phosphatidylcholine (PC) of lipoproteins or from cell membrane-derived PC as a result of phospholipase A2 (PLA2) [8,9]. There is also a phospholipase A1 (PLA1), which is able to cleave the sn-1 ester bond [10]. Appreciable amounts of LPC are either formed in plasma by endothelial lipase [10] or by lecithin-cholesterol acyltransferase (LCAT) secreted from the liver to catalyse the transfer of fatty acids, preferentially linoleate which is in sn-2 position of phosphatidylcholine, to free cholesterol in plasma for the formation of chole

55. Formation of Lysopc A C26:1 (Delta 5) by Phospholipase A2 (PCHOLN261_HSPLA2), EC 3.1.1.4
   Water + Phosphatidylcholine -> R Total 2 Position + Proton + Lysopc A C26:1 (Delta 5)  (cytoplasm)
   Genes: PLA2G6 or PLA2G2A or PLA2G3 or PLA2G4A or PLA2G12A or PLA2G5 or PLA2G2F or PLA2G4B or PLA2G4E
   Note: Lysophopshatidyl-choline (LPC) is derived from polar surface phosphatidylcholine (PC) of lipoproteins or from cell membrane-derived PC as a result of phospholipase A2 (PLA2) [8,9]. There is also a phospholipase A1 (PLA1), which is able to cleave the sn-1 ester bond [10]. Appreciable amounts of LPC are either formed in plasma by endothelial lipase [10] or by lecithin-cholesterol acyltransferase (LCAT) secreted from the liver to catalyse the transfer of fatty acids, preferentially linoleate which is in sn-2 position of phosphatidylcholine, to free cholesterol in plasma for the formation of chole

56. Formation of Lysopc A C28:0 by Phospholipase A2 (PCHOLN28_HSPLA2), EC 3.1.1.4
   Water + Phosphatidylcholine -> R Total 2 Position + Proton + Lysopc A C28:0  (cytoplasm)
   Genes: PLA2G6 or PLA2G2A or PLA2G3 or PLA2G4A or PLA2G12A or PLA2G5 or PLA2G2F or PLA2G4B or PLA2G4E
   Note: Lysophopshatidyl-choline (LPC) is derived from polar surface phosphatidylcholine (PC) of lipoproteins or from cell membrane-derived PC as a result of phospholipase A2 (PLA2) [8,9]. There is also a phospholipase A1 (PLA1), which is able to cleave the sn-1 ester bond [10]. Appreciable amounts of LPC are either formed in plasma by endothelial lipase [10] or by lecithin-cholesterol acyltransferase (LCAT) secreted from the liver to catalyse the transfer of fatty acids, preferentially linoleate which is in sn-2 position of phosphatidylcholine, to free cholesterol in plasma for the formation of chole

57. Formation of Lysopc A C28:1 (Delta 5) by Phospholipase A2 (PCHOLN281_HSPLA2), EC 3.1.1.4
   Water + Phosphatidylcholine -> R Total 2 Position + Proton + Lysopc A C28:1 (Delta 5)  (cytoplasm)
   Genes: PLA2G6 or PLA2G2A or PLA2G3 or PLA2G4A or PLA2G12A or PLA2G5 or PLA2G2F or PLA2G4B or PLA2G4E
   Note: Lysophopshatidyl-choline (LPC) is derived from polar surface phosphatidylcholine (PC) of lipoproteins or from cell membrane-derived PC as a result of phospholipase A2 (PLA2) [8,9]. There is also a phospholipase A1 (PLA1), which is able to cleave the sn-1 ester bond [10]. Appreciable amounts of LPC are either formed in plasma by endothelial lipase [10] or by lecithin-cholesterol acyltransferase (LCAT) secreted from the liver to catalyse the transfer of fatty acids, preferentially linoleate which is in sn-2 position of phosphatidylcholine, to free cholesterol in plasma for the formation of chole

58. Formation of 1-Oleoylglycerophosphocholine (Delta 9) by Phospholipase A2 (PCHOLOLE_HSPLA2), EC 3.1.1.4
   Water + Phosphatidylcholine -> R Total 2 Position + Proton + 1-Oleoylglycerophosphocholine (Delta 9)  (cytoplasm)
   Genes: PLA2G6 or PLA2G2A or PLA2G3 or PLA2G4A or PLA2G12A or PLA2G5 or PLA2G2F or PLA2G4B or PLA2G4E
   Note: Lysophopshatidyl-choline (LPC) is derived from polar surface phosphatidylcholine (PC) of lipoproteins or from cell membrane-derived PC as a result of phospholipase A2 (PLA2) [8,9]. There is also a phospholipase A1 (PLA1), which is able to cleave the sn-1 ester bond [10]. Appreciable amounts of LPC are either formed in plasma by endothelial lipase [10] or by lecithin-cholesterol acyltransferase (LCAT) secreted from the liver to catalyse the transfer of fatty acids, preferentially linoleate which is in sn-2 position of phosphatidylcholine, to free cholesterol in plasma for the formation of chole

59. Choline phosphatase (PCHOLP_hs), EC 3.1.4.4
   Water + Phosphatidylcholine -> Choline + Proton + Phosphatidate  (cytoplasm)
   Genes: PLD2 or PLD1

60. Formation of 1-Palmitoylglycerophosphocholine by Phospholipase A2 (PCHOLPALM_HSPLA2), EC 3.1.1.4
   Water + Phosphatidylcholine -> R Total 2 Position + Proton + 1-Palmitoylglycerophosphocholine  (cytoplasm)
   Genes: PLA2G6 or PLA2G2A or PLA2G3 or PLA2G4A or PLA2G12A or PLA2G5 or PLA2G2F or PLA2G4B or PLA2G4E
   Note: Lysophopshatidyl-choline (LPC) is derived from polar surface phosphatidylcholine (PC) of lipoproteins or from cell membrane-derived PC as a result of phospholipase A2 (PLA2) [8,9]. There is also a phospholipase A1 (PLA1), which is able to cleave the sn-1 ester bond [10]. Appreciable amounts of LPC are either formed in plasma by endothelial lipase [10] or by lecithin-cholesterol acyltransferase (LCAT) secreted from the liver to catalyse the transfer of fatty acids, preferentially linoleate which is in sn-2 position of phosphatidylcholine, to free cholesterol in plasma for the formation of chole

61. Formation of 1-Palmitoleoylglycerophosphocholine (Delta 9) by Phospholipase A2 (PCHOLPALME_HSPLA2), EC 3.1.1.4
   Water + Phosphatidylcholine -> R Total 2 Position + Proton + 1-Palmitoleoylglycerophosphocholine (Delta 9)  (cytoplasm)
   Genes: PLA2G6 or PLA2G2A or PLA2G3 or PLA2G4A or PLA2G12A or PLA2G5 or PLA2G2F or PLA2G4B or PLA2G4E
   Note: Lysophopshatidyl-choline (LPC) is derived from polar surface phosphatidylcholine (PC) of lipoproteins or from cell membrane-derived PC as a result of phospholipase A2 (PLA2) [8,9]. There is also a phospholipase A1 (PLA1), which is able to cleave the sn-1 ester bond [10]. Appreciable amounts of LPC are either formed in plasma by endothelial lipase [10] or by lecithin-cholesterol acyltransferase (LCAT) secreted from the liver to catalyse the transfer of fatty acids, preferentially linoleate which is in sn-2 position of phosphatidylcholine, to free cholesterol in plasma for the formation of chole

62. Formation of 1-Stearoylglycerophosphocholine by Phospholipase A2 (PCHOLSTE_HSPLA2), EC 3.1.1.4
   Water + Phosphatidylcholine -> R Total 2 Position + Proton + 1-Stearoylglycerophosphocholine  (cytoplasm)
   Genes: PLA2G6 or PLA2G2A or PLA2G3 or PLA2G4A or PLA2G12A or PLA2G5 or PLA2G2F or PLA2G4B or PLA2G4E
   Note: Lysophopshatidyl-choline (LPC) is derived from polar surface phosphatidylcholine (PC) of lipoproteins or from cell membrane-derived PC as a result of phospholipase A2 (PLA2) [8,9]. There is also a phospholipase A1 (PLA1), which is able to cleave the sn-1 ester bond [10]. Appreciable amounts of LPC are either formed in plasma by endothelial lipase [10] or by lecithin-cholesterol acyltransferase (LCAT) secreted from the liver to catalyse the transfer of fatty acids, preferentially linoleate which is in sn-2 position of phosphatidylcholine, to free cholesterol in plasma for the formation of chole

63. Phospholipase A2 (PLA2_2), EC 3.1.1.4
   Water + Phosphatidylcholine -> R Total 2 Position + Proton + 1-Acyl-Sn-Glycero-3-Phosphocholine  (cytoplasm)
   Genes: PLA2G6 or PLA2G2A or PLA2G3 or PLA2G4A or PLA2G12A or PLA2G5 or PLA2G2F or PLA2G4B or PLA2G4E
   Note: phosphatidyl choline degradation NJ

64. Lysophospholipase (LPASE)
   Water + 1-Acyl-Sn-Glycero-3-Phosphocholine -> R Total + Glycerophosphocholine + Proton  (cytoplasm)
   Genes: PLA2G4A or CLC or LGALS13
   Note: phosphatidyl choline degradation NJ

65. Glycerophosphodiester phosphodiesterase (Glycerophosphocholine) (GPDDA1), EC 3.1.4.46
   Glycerophosphocholine + Water -> Choline + Glycerol 3-Phosphate + Proton  (cytoplasm)

66. HMR_0482, EC 1.1.5.3
   Flavin Adenine Dinucleotide Oxidized + Glycerol 3-Phosphate -> Dihydroxyacetone Phosphate + Flavin Adenine Dinucleotide Reduced  (cytoplasm)
   Genes: GPD2

67. Phosphatidyl-CMP: glycerophosphate phosphatidyltransferase (PGPPT), EC 2.7.8.11
   Cytidine-5'-Diphosphate-Diacylglycerol + Glycerol 3-Phosphate -> Cytidine 5'-Monophosphate + Proton + Phosphatidyl Glycerol Phosphate  (cytoplasm)
   Genes: PGS1

68. Sphingomyelin Synthase, Formation of Sm (D18:1/14:0) (SMS1), EC 2.7.8.27
   N-Acylsphingosine + Phosphatidylcholine -> Diglyceride + Sm (D18:1/14:0), Sphingomyelin  (cytoplasm)
   Genes: SGMS1 or SGMS2
   Note: Sphingomyelins are synthesized by the transfer of phosphorylcholine from phosphatidylcholine to a ceramide in a reaction catalyzed by sphingomyelin synthase.

69. Ethanolamine phosphotransferase (CEPTE), EC 2.7.8.1
   Cytidine-5'-Diphosphate-Ethanolamine + Diglyceride -> Cytidine 5'-Monophosphate + Proton + Phosphatidylethanolamine  (cytoplasm)
   Genes: CEPT1

70. Phospholipase D (HMR_0642), EC 3.1.4.4
   Water + Phosphatidylethanolamine -> Phosphatidate-Ld-Pe-Pool + Ethanolamine + Proton  (cytoplasm)
   Genes: PLD1 or PLD3 or PLD2 or PLD4

71. Phosphatidate Phosphatase (HMR_0598), EC 3.1.3.4
   Phosphatidate-Ld-Pe-Pool + Water -> 1,2-Diacylglycerol-Ld-Pe-Pool + Orthophosphate  (cytoplasm)
   Genes: PLPP1 or LPIN2 or PLPPR2 or PLPPR4 or PLPPR3 or LPIN3 or LPIN1 or PLPP2 or PLPP5 or PLPP3 or PLPP4

72. Ethanolaminephosphotransferase (HMR_0614), EC 2.7.8.1
   1,2-Diacylglycerol-Ld-Pe-Pool + Cytidine-5'-Diphosphate-Ethanolamine -> Cytidine 5'-Monophosphate + Proton + Phosphatidylethanolamine  (cytoplasm)
   Genes: CEPT1 or SELENOI

73. Formation of 1-Eicosatrienoylglycerophosphoethanolamine (Delta 11, 14, 17), Lpe (20:3) by Phospholipase A2 (PE203_HSPLA2), EC 3.1.1.4
   Water + Phosphatidylethanolamine -> R Total 2 Position + Proton + 1-Eicosatrienoylglycerophosphoethanolamine (Delta 11, 14, 17), Lpe (20:3)  (cytoplasm)
   Genes: PLA2G6 or PLA2G2A or PLA2G3 or PLA2G4A or PLA2G12A or PLA2G5 or PLA2G2F or PLA2G4B or PLA2G4E
   Note: Hydrolysis of phosphatidylethanolamine by human pancreatic phospholipase A2.

74. Formation of 1-Docosatetraenoyglycerophosphoethanolamine (22:4, Delta 7, 10, 13, 16) by Phospholipase A2 (PE224_HSPLA2), EC 3.1.1.4
   Water + Phosphatidylethanolamine -> R Total 2 Position + Proton + 1-Docosatetraenoyglycerophosphoethanolamine (22:4, Delta 7, 10, 13, 16)  (cytoplasm)
   Genes: PLA2G6 or PLA2G2A or PLA2G3 or PLA2G4A or PLA2G12A or PLA2G5 or PLA2G2F or PLA2G4B or PLA2G4E
   Note: Hydrolysis of phosphatidylethanolamine by human pancreatic phospholipase A2.

75. Formation of 1-Docosahexenoylglyceroethanolamine (Delta 4, 7, 10, 13, 16, 19), Lpe (22:6) by Phospholipase A2 (PE226_HSPLA2), EC 3.1.1.4
   Water + Phosphatidylethanolamine -> R Total 2 Position + Proton + 1-Docosahexenoylglyceroethanolamine (Delta 4, 7, 10, 13, 16, 19), Lpe (22:6)  (cytoplasm)
   Genes: PLA2G6 or PLA2G2A or PLA2G3 or PLA2G4A or PLA2G12A or PLA2G5 or PLA2G2F or PLA2G4B or PLA2G4E
   Note: Hydrolysis of phosphatidylethanolamine by human pancreatic phospholipase A2.

76. Formation of 2-Linoleoylglycerophosphoethanolamine by Phospholipase A2 (PE2LINL_HSPLA2), EC 3.1.1.4
   Water + Phosphatidylethanolamine -> R Total 2 Position + Proton + 2-Linoleoylglycerophosphoethanolamine  (cytoplasm)
   Genes: PLA2G6 or PLA2G2A or PLA2G3 or PLA2G4A or PLA2G12A or PLA2G5 or PLA2G2F or PLA2G4B or PLA2G4E
   Note: Hydrolysis of phosphatidylethanolamine by human pancreatic phospholipase A2.

77. Formation of 1-Arachidonoyl-Sn-Glycero-3-Phosphoethanolamine by Phospholipase A2 (PEAR_HSPLA2), EC 3.1.1.4
   Water + Phosphatidylethanolamine -> R Total 2 Position + Proton + 1-Arachidonoyl-Sn-Glycero-3-Phosphoethanolamine  (cytoplasm)
   Genes: PLA2G6 or PLA2G2A or PLA2G3 or PLA2G4A or PLA2G12A or PLA2G5 or PLA2G2F or PLA2G4B or PLA2G4E
   Note: Hydrolysis of phosphatidylethanolamine by human pancreatic phospholipase A2.

78. Formation of 1-Didecanoylglycerophosphoethanolamine (C12:0 Pe) by Phospholipase A2 (PEDH12_HSPLA2), EC 3.1.1.4
   Water + Phosphatidylethanolamine -> R Total 2 Position + Proton + 1-Didecanoylglycerophosphoethanolamine (C12:0 Pe)  (cytoplasm)
   Genes: PLA2G6 or PLA2G2A or PLA2G3 or PLA2G4A or PLA2G12A or PLA2G5 or PLA2G2F or PLA2G4B or PLA2G4E
   Note: Hydrolysis of phosphatidylethanolamine by human pancreatic phospholipase A2.

79. Formation of 1-Tridecanoylglycerophosphoethanolamine (C13:0 Pe) by Phospholipase A2 (PEDH13_HSPLA2), EC 3.1.1.4
   Water + Phosphatidylethanolamine -> R Total 2 Position + Proton + 1-Tridecanoylglycerophosphoethanolamine (C13:0 Pe)  (cytoplasm)
   Genes: PLA2G6 or PLA2G2A or PLA2G3 or PLA2G4A or PLA2G12A or PLA2G5 or PLA2G2F or PLA2G4B or PLA2G4E
   Note: Hydrolysis of phosphatidylethanolamine by human pancreatic phospholipase A2.

80. Formation of 1-Myristoylglycerophosphoethanolamine (C14:0 Pe) by Phospholipase A2 (PEDH14_HSPLA2), EC 3.1.1.4
   Water + Phosphatidylethanolamine -> R Total 2 Position + Proton + 1-Myristoylglycerophosphoethanolamine (C14:0 Pe)  (cytoplasm)
   Genes: PLA2G6 or PLA2G2A or PLA2G3 or PLA2G4A or PLA2G12A or PLA2G5 or PLA2G2F or PLA2G4B or PLA2G4E
   Note: Hydrolysis of phosphatidylethanolamine by human pancreatic phospholipase A2.

81. Formation of 1-Pentadecanoylglycerophosphoethanolamine (C15:0 Pe) by Phospholipase A2 (PEDH15_HSPLA2), EC 3.1.1.4
   Water + Phosphatidylethanolamine -> R Total 2 Position + Proton + 1-Pentadecanoylglycerophosphoethanolamine (C15:0 Pe)  (cytoplasm)
   Genes: PLA2G6 or PLA2G2A or PLA2G3 or PLA2G4A or PLA2G12A or PLA2G5 or PLA2G2F or PLA2G4B or PLA2G4E
   Note: Hydrolysis of phosphatidylethanolamine by human pancreatic phospholipase A2.

82. Formation of 1-Hexadecenoylglycerophosphoethanolamine (C16:1 Pe, Delta 9) by Phospholipase A2 (PEDH161_HSPLA2), EC 3.1.1.4
   Water + Phosphatidylethanolamine -> R Total 2 Position + Proton + 1-Hexadecenoylglycerophosphoethanolamine (C16:1 Pe, Delta 9)  (cytoplasm)
   Genes: PLA2G6 or PLA2G2A or PLA2G3 or PLA2G4A or PLA2G12A or PLA2G5 or PLA2G2F or PLA2G4B or PLA2G4E
   Note: Hydrolysis of phosphatidylethanolamine by human pancreatic phospholipase A2.

83. Formation of 1-Heptadecanoylglycerophosphoethanolamine (C17:0 Pe) by Phospholipase A2 (PEDH17_HSPLA2), EC 3.1.1.4
   Water + Phosphatidylethanolamine -> R Total 2 Position + Proton + 1-Heptadecanoylglycerophosphoethanolamine (C17:0 Pe)  (cytoplasm)
   Genes: PLA2G6 or PLA2G2A or PLA2G3 or PLA2G4A or PLA2G12A or PLA2G5 or PLA2G2F or PLA2G4B or PLA2G4E
   Note: Hydrolysis of phosphatidylethanolamine by human pancreatic phospholipase A2.

84. Formation of 1-Dihomo-Linolenoylglycerophosphoethanolamine (20:3, Delta 8, 11, 14) by Phospholipase A2 (PEDH203_HSPLA2), EC 3.1.1.4
   Water + Phosphatidylethanolamine -> R Total 2 Position + Proton + 1-Dihomo-Linolenoylglycerophosphoethanolamine (20:3, Delta 8, 11, 14)  (cytoplasm)
   Genes: PLA2G6 or PLA2G2A or PLA2G3 or PLA2G4A or PLA2G12A or PLA2G5 or PLA2G2F or PLA2G4B or PLA2G4E
   Note: Hydrolysis of phosphatidylethanolamine by human pancreatic phospholipase A2.

85. Formation of 1-Linoleoylglycerophosphoethanolamine (Delta 9, 12) by Phospholipase A2 (PELINL_HSPLA2), EC 3.1.1.4
   Water + Phosphatidylethanolamine -> R Total 2 Position + Proton + 1-Linoleoylglycerophosphoethanolamine (Delta 9,12)  (cytoplasm)
   Genes: PLA2G6 or PLA2G2A or PLA2G3 or PLA2G4A or PLA2G12A or PLA2G5 or PLA2G2F or PLA2G4B or PLA2G4E
   Note: Hydrolysis of phosphatidylethanolamine by human pancreatic phospholipase A2.

86. Formation of 1-Oleoylglycerophosphoethanolamine (Delta 9) by Phospholipase A2 (PEOLE_HSPLA2), EC 3.1.1.4
   Water + Phosphatidylethanolamine -> R Total 2 Position + Proton + 1-Oleoylglycerophosphoethanolamine (Delta 9)  (cytoplasm)
   Genes: PLA2G6 or PLA2G2A or PLA2G3 or PLA2G4A or PLA2G12A or PLA2G5 or PLA2G2F or PLA2G4B or PLA2G4E
   Note: Hydrolysis of phosphatidylethanolamine by human pancreatic phospholipase A2.

87. Formation of 1-Palmitoylglycerophosphoethanolamine by Phospholipase A2 (PEPALM_HSPLA2), EC 3.1.1.4
   Water + Phosphatidylethanolamine -> R Total 2 Position + Proton + 1-Palmitoylglycerophosphoethanolamine  (cytoplasm)
   Genes: PLA2G6 or PLA2G2A or PLA2G3 or PLA2G4A or PLA2G12A or PLA2G5 or PLA2G2F or PLA2G4B or PLA2G4E
   Note: Lysophopshatidyl-choline (LPC) is derived from polar surface phosphatidylcholine (PC) of lipoproteins or from cell membrane-derived PC as a result of phospholipase A2 (PLA2) [8,9]. There is also a phospholipase A1 (PLA1), which is able to cleave the sn-1 ester bond [10]. Appreciable amounts of LPC are either formed in plasma by endothelial lipase [10] or by lecithin-cholesterol acyltransferase (LCAT) secreted from the liver to catalyse the transfer of fatty acids, preferentially linoleate which is in sn-2 position of phosphatidylcholine, to free cholesterol in plasma for the formation of chole

88. Phosphatidylserine synthase homo sapiens (PSSA2_hs), EC 2.7.8.8
   Phosphatidylethanolamine + L-Serine <-> Ethanolamine + Phosphatidylserine  (cytoplasm)
   Genes: PTDSS2
   Note: phosphatidylethanolamine version as substrate NJ

89. Ethanolamine kinase (ETHAK), EC 2.7.1.82
   Adenosine Triphosphate + Ethanolamine -> Adenosine Diphosphate + Ethanolamine Phosphate + Proton  (cytoplasm)
   Genes: CHKA or ETNK1 or ETNK2 or CHKB

90. Phosphoethanolamine cytidyltransferase (PETHCT), EC 2.7.7.14
   Cytidine-5'-Triphosphate + Ethanolamine Phosphate + Proton -> Cytidine-5'-Diphosphate-Ethanolamine + Diphosphate  (cytoplasm)
   Genes: PCYT2

91. Ethanolamine-phosphate phospho-lyase (deaminating) EC:4.2.3.2 (r0186)
   Ethanolamine Phosphate + Water -> Acetaldehyde + Ammonium + Orthophosphate  (cytoplasm)
   Genes: ETNPPL

92. S-Adenosyl-L-methionine:ethanolamine-phosphate N-methyltransferase Glycerophospholipid metabolism EC:2.1.1.103 (r0480)
   S-Adenosyl-L-Methionine + Ethanolamine Phosphate <-> N-Methylethanolaminium Phosphate + S-Adenosyl-L-Homocysteine + Proton  (cytoplasm)

93. HMR_0647, EC 4.3.1.7
   Ethanolamine -> Acetaldehyde + Ammonium  (cytoplasm)

94. Psdm Hsc (PSDm_hsc), EC 3.2.1.18
   Proton + Phosphatidylserine -> Carbon Dioxide + Phosphatidylethanolamine  (cytoplasm)
   Note: taken from adipocyte model

95. RE3301 (RE3301C), EC 3.1.4.4
   Water + Phosphatidylserine -> Proton + Phosphatidate + L-Serine  (cytoplasm)
   Genes: PLD2

96. Diacylglycerol phosphate kinase (homo sapiens) (DAGK_hs), EC 2.7.1.107
   Adenosine Triphosphate + Diglyceride -> Adenosine Diphosphate + Proton + Phosphatidate  (cytoplasm)
   Genes: DGKI or DGKB or DGKZ or DGKH or DGKG or DGKD or DGKA or DGKE or DGKQ

97. Sphingomyelin Synthase, Formation of Sm (D18:1/21:0) (SMS10), EC 2.7.8.27
   N-Acylsphingosine + Phosphatidylcholine -> Diglyceride + Sm (D18:1/21:0), Sphingomyelin  (cytoplasm)
   Genes: SGMS1 or SGMS2
   Note: Sphingomyelins are synthesized by the transfer of phosphorylcholine from phosphatidylcholine to a ceramide in a reaction catalyzed by sphingomyelin synthase.

98. Sphingomyelin Synthase, Formation of Sm (D18:1/22:1) (SMS11), EC 2.7.8.27
   N-Acylsphingosine + Phosphatidylcholine -> Diglyceride + Sm (D18:1/22:1), Sphingomyelin  (cytoplasm)
   Genes: SGMS1 or SGMS2
   Note: Sphingomyelins are synthesized by the transfer of phosphorylcholine from phosphatidylcholine to a ceramide in a reaction catalyzed by sphingomyelin synthase.

99. Sphingomyelin Synthase, Formation of Sm (D18:1/22:0) (SMS12), EC 2.7.8.27
   N-Acylsphingosine + Phosphatidylcholine -> Diglyceride + Sm (D18:1/22:0), Sphingomyelin  (cytoplasm)
   Genes: SGMS1 or SGMS2
   Note: Sphingomyelins are synthesized by the transfer of phosphorylcholine from phosphatidylcholine to a ceramide in a reaction catalyzed by sphingomyelin synthase.

100. Sphingomyelin Synthase, Formation of Sm (D18:0/24:1) (SMS13), EC 2.7.8.27
   N-Acylsphingosine + Phosphatidylcholine -> Diglyceride + Sm (D18:0/24:1), Sphingomyelin  (cytoplasm)
   Genes: SGMS1 or SGMS2
   Note: Sphingomyelins are synthesized by the transfer of phosphorylcholine from phosphatidylcholine to a ceramide in a reaction catalyzed by sphingomyelin synthase.

101. Sphingomyelin Synthase, Formation of Sm (D18:0/24:0) (SMS14), EC 2.7.8.27
   N-Acylsphingosine + Phosphatidylcholine -> Diglyceride + Sm (D18:0/24:0), Sphingomyelin  (cytoplasm)
   Genes: SGMS1 or SGMS2
   Note: Sphingomyelins are synthesized by the transfer of phosphorylcholine from phosphatidylcholine to a ceramide in a reaction catalyzed by sphingomyelin synthase.

102. Sphingomyelin Synthase, Formation of Sm (D18:0/24:0) (SMS15), EC 2.7.8.27
   N-Acylsphingosine + Phosphatidylcholine -> Diglyceride + Sm (D18:0/25:0), Sphingomyelin  (cytoplasm)
   Genes: SGMS1 or SGMS2
   Note: Sphingomyelins are synthesized by the transfer of phosphorylcholine from phosphatidylcholine to a ceramide in a reaction catalyzed by sphingomyelin synthase.

103. Sphingomyelin Synthase, Formation of Sm (D18:1/23:0) (SMS16), EC 2.7.8.27
   N-Acylsphingosine + Phosphatidylcholine -> Diglyceride + Sm (D18:1/23:0), Sphingomyelin  (cytoplasm)
   Genes: SGMS1 or SGMS2
   Note: Sphingomyelins are synthesized by the transfer of phosphorylcholine from phosphatidylcholine to a ceramide in a reaction catalyzed by sphingomyelin synthase.

104. Sphingomyelin Synthase, Formation of Sm (D18:1/15:0) (SMS2), EC 2.7.8.27
   N-Acylsphingosine + Phosphatidylcholine -> Diglyceride + Sm (D18:1/15:0), Sphingomyelin  (cytoplasm)
   Genes: SGMS1 or SGMS2
   Note: Sphingomyelins are synthesized by the transfer of phosphorylcholine from phosphatidylcholine to a ceramide in a reaction catalyzed by sphingomyelin synthase.

105. Sphingomyelin Synthase, Formation of Sm (D18:1/16:1) (SMS3), EC 2.7.8.27
   N-Acylsphingosine + Phosphatidylcholine -> Diglyceride + Sm (D18:1/16:1), Sphingomyelin  (cytoplasm)
   Genes: SGMS1 or SGMS2
   Note: Sphingomyelins are synthesized by the transfer of phosphorylcholine from phosphatidylcholine to a ceramide in a reaction catalyzed by sphingomyelin synthase.

106. Sphingomyelin Synthase, Formation of Sm (D18:1/16:0) (SMS4), EC 2.7.8.27
   N-Acylsphingosine + Phosphatidylcholine -> Diglyceride + Sm (D18:1/16:0), Sphingomyelin  (cytoplasm)
   Genes: SGMS1 or SGMS2
   Note: Sphingomyelins are synthesized by the transfer of phosphorylcholine from phosphatidylcholine to a ceramide in a reaction catalyzed by sphingomyelin synthase.

107. Sphingomyelin Synthase, Formation of Sm (D18:1/17:0) (SMS5), EC 2.7.8.27
   N-Acylsphingosine + Phosphatidylcholine -> Diglyceride + Sm (D18:1/17:0), Sphingomyelin  (cytoplasm)
   Genes: SGMS1 or SGMS2
   Note: Sphingomyelins are synthesized by the transfer of phosphorylcholine from phosphatidylcholine to a ceramide in a reaction catalyzed by sphingomyelin synthase.

108. Sphingomyelin Synthase, Formation of Sm (D18:1/18:0) (SMS6), EC 2.7.8.27
   N-Acylsphingosine + Phosphatidylcholine -> Diglyceride + Sm (D18:1/18:0), Sphingomyelin  (cytoplasm)
   Genes: SGMS1 or SGMS2
   Note: Sphingomyelins are synthesized by the transfer of phosphorylcholine from phosphatidylcholine to a ceramide in a reaction catalyzed by sphingomyelin synthase.

109. Sphingomyelin Synthase, Formation of Sm (D18:1/18:1) (SMS7), EC 2.7.8.27
   N-Acylsphingosine + Phosphatidylcholine -> Diglyceride + Sm (D18:1/18:1), Sphingomyelin  (cytoplasm)
   Genes: SGMS1 or SGMS2
   Note: Sphingomyelins are synthesized by the transfer of phosphorylcholine from phosphatidylcholine to a ceramide in a reaction catalyzed by sphingomyelin synthase.

110. Sphingomyelin Synthase, Formation of Sm (D18:1/20:1) (SMS8), EC 2.7.8.27
   N-Acylsphingosine + Phosphatidylcholine -> Diglyceride + Sm (D18:1/20:1), Sphingomyelin  (cytoplasm)
   Genes: SGMS1 or SGMS2
   Note: Sphingomyelins are synthesized by the transfer of phosphorylcholine from phosphatidylcholine to a ceramide in a reaction catalyzed by sphingomyelin synthase.

111. Sphingomyelin Synthase, Formation of Sm (D18:1/20:0) (SMS9), EC 2.7.8.27
   N-Acylsphingosine + Phosphatidylcholine -> Diglyceride + Sm (D18:1/20:0), Sphingomyelin  (cytoplasm)
   Genes: SGMS1 or SGMS2
   Note: Sphingomyelins are synthesized by the transfer of phosphorylcholine from phosphatidylcholine to a ceramide in a reaction catalyzed by sphingomyelin synthase.

112. Lipase, Extracellular, Formation of 1-Palmitoylglycerol (LPS5e), EC 3.1.1.3
   Diglyceride + Water -> R Total + Proton + 1-Palmitoylglycerol  (extracellular)
   Genes: LPL or CEL
   Note: Generic diacyl-glycerol is included as the precise fatty acid composition of dag_hs is unknown.

113. Lipase, Extracellular, Formation of 1-Stearoylglycerol (LPS6e), EC 3.1.1.3
   Diglyceride + Water -> R Total + Proton + 1-Stearoylglycerol  (extracellular)
   Genes: LPL or CEL
   Note: Generic diacyl-glycerol is included as the precise fatty acid composition of dag_hs is unknown.

114. Lipase, Extracellular, Formation of 1-Linoleoylglycerol (LPS7e), EC 3.1.1.3
   Diglyceride + Water -> R Total + Proton + 1-Arachidonoyl Glycerol  (extracellular)
   Genes: LPL or CEL
   Note: Generic diacyl-glycerol is included as the precise fatty acid composition of dag_hs is unknown.

115. Lipase, Extracellular, Formation of 1-Linoleoylglycerol (MAGLINL_HSe), EC 3.1.1.3
   Diglyceride + Water -> R Total + Proton + 1-Linoleoylglycerol  (extracellular)
   Genes: LPL or CEL
   Note: Generic diacyl-glycerol is included as the precise fatty acid composition of dag_hs is unknown.

116. Lipase, Extracellular, Formation of 1-Oleoylglycerol (MAGOLE_HSe), EC 3.1.1.3
   Diglyceride + Water -> R Total + Proton + 1-Oleoylglycerol  (extracellular)
   Genes: LPL or CEL
   Note: Generic diacyl-glycerol is included as the precise fatty acid composition of dag_hs is unknown.

117. Formation of Oleoyl Ethanolamide (OLEETH)
   Water + 1-Oleoylglycerophosphoethanolamine (Delta 9) -> Oleoyl Ethanolamide + Phosphatidate  (extracellular)
   Genes: PLD1 or PLD2
   Note: Endocannabinoids (endogenous ligands of cannabinoid receptors) exert diverse physiological and pathophysiological functions in animal tissues. N-Arachidonoylethanolamine (anandamide) and 2-arachidonoylglycerol (2-AG) are two representative endocannabinoids. Both the compounds are arachidonic acid-containing lipid molecules generated from membrane glycerophospholipids, but their biosynthetic pathways are totally different. Anandamide is principally formed together with other N-acylethanolamines (NAEs) in a two-step pathway, which is composed of Ca(2+)-dependent N-acyltransferase and N-acylphosp

118. Formation of Linoleoyl Ethanolamide (PELINETH)
   Water + 1-Linoleoylglycerophosphoethanolamine (Delta 9,12) -> Linoleoyl Ethanolamide + Phosphatidate  (extracellular)
   Genes: PLD1 or PLD2
   Note: Endocannabinoids (endogenous ligands of cannabinoid receptors) exert diverse physiological and pathophysiological functions in animal tissues. N-Arachidonoylethanolamine (anandamide) and 2-arachidonoylglycerol (2-AG) are two representative endocannabinoids. Both the compounds are arachidonic acid-containing lipid molecules generated from membrane glycerophospholipids, but their biosynthetic pathways are totally different. Anandamide is principally formed together with other N-acylethanolamines (NAEs) in a two-step pathway, which is composed of Ca(2+)-dependent N-acyltransferase and N-acylphosp

119. Formation of Pentadecanoyl Thanolamide (C15:0) (PENDECAETH)
   Water + 1-Pentadecanoylglycerophosphoethanolamine (C15:0 Pe) -> Phosphatidate + Pentadecanoyl Thanolamide (C15:0)  (extracellular)
   Genes: PLD1 or PLD2
   Note: Endocannabinoids (endogenous ligands of cannabinoid receptors) exert diverse physiological and pathophysiological functions in animal tissues. N-Arachidonoylethanolamine (anandamide) and 2-arachidonoylglycerol (2-AG) are two representative endocannabinoids. Both the compounds are arachidonic acid-containing lipid molecules generated from membrane glycerophospholipids, but their biosynthetic pathways are totally different. Anandamide is principally formed together with other N-acylethanolamines (NAEs) in a two-step pathway, which is composed of Ca(2+)-dependent N-acyltransferase and N-acylphosp

120. Formation of Palmitoylethanolamide (PEPALM)
   Water + 1-Palmitoylglycerophosphoethanolamine -> Phosphatidate + Palmitoylethanolamide  (extracellular)
   Genes: PLD1 or PLD2
   Note: Endocannabinoids (endogenous ligands of cannabinoid receptors) exert diverse physiological and pathophysiological functions in animal tissues. N-Arachidonoylethanolamine (anandamide) and 2-arachidonoylglycerol (2-AG) are two representative endocannabinoids. Both the compounds are arachidonic acid-containing lipid molecules generated from membrane glycerophospholipids, but their biosynthetic pathways are totally different. Anandamide is principally formed together with other N-acylethanolamines (NAEs) in a two-step pathway, which is composed of Ca(2+)-dependent N-acyltransferase and N-acylphosp

121. r0202m
   Glycerol 3-Phosphate + Nicotinamide Adenine Dinucleotide -> Dihydroxyacetone Phosphate + Proton + Nicotinamide Adenine Dinucleotide - Reduced  (mitochondrion)
   Note: present in muscle. Glyceraldegyde-3-phosphate dehydrogenase in mitochondrial detected in skeletal muscle.

122. Diacylglycerol Cholinephosphotransferase (RE3267E), EC 2.7.8.2
   1,2-Diacyl-Sn-Glycerol (Didodecanoyl, N-C12:0) + Cytidine-5'-Diphosphate-Ethanolamine -> Cytidine 5'-Monophosphate + Proton + Phosphatidylethanolamine  (extracellular)

123. Formation of Stearoyl Ethanolamide (STEETH)
   Water + 1-Stearoylglycerophosphoethanolamine -> Phosphatidate + Stearoyl Ethanolamide  (extracellular)
   Genes: PLD1 or PLD2
   Note: Endocannabinoids (endogenous ligands of cannabinoid receptors) exert diverse physiological and pathophysiological functions in animal tissues. N-Arachidonoylethanolamine (anandamide) and 2-arachidonoylglycerol (2-AG) are two representative endocannabinoids. Both the compounds are arachidonic acid-containing lipid molecules generated from membrane glycerophospholipids, but their biosynthetic pathways are totally different. Anandamide is principally formed together with other N-acylethanolamines (NAEs) in a two-step pathway, which is composed of Ca(2+)-dependent N-acyltransferase and N-acylphosp

124. Formation of C14:0-Ethanolamide (TETDECAETH)
   Water + 1-Didecanoylglycerophosphoethanolamine (C12:0 Pe) -> Phosphatidate + C14:0-Ethanolamide, Tetradecanoyl Ethanolamide  (extracellular)
   Genes: PLD1 or PLD2
   Note: Endocannabinoids (endogenous ligands of cannabinoid receptors) exert diverse physiological and pathophysiological functions in animal tissues. N-Arachidonoylethanolamine (anandamide) and 2-arachidonoylglycerol (2-AG) are two representative endocannabinoids. Both the compounds are arachidonic acid-containing lipid molecules generated from membrane glycerophospholipids, but their biosynthetic pathways are totally different. Anandamide is principally formed together with other N-acylethanolamines (NAEs) in a two-step pathway, which is composed of Ca(2+)-dependent N-acyltransferase and N-acylphosp

125. Formation of C13:0-Ethanolamide (TRIDECETH)
   Water + 1-Tridecanoylglycerophosphoethanolamine (C13:0 Pe) -> Phosphatidate + Tridecanoyl Thanolamide (C13:0)  (extracellular)
   Genes: PLD1 or PLD2
   Note: Endocannabinoids (endogenous ligands of cannabinoid receptors) exert diverse physiological and pathophysiological functions in animal tissues. N-Arachidonoylethanolamine (anandamide) and 2-arachidonoylglycerol (2-AG) are two representative endocannabinoids. Both the compounds are arachidonic acid-containing lipid molecules generated from membrane glycerophospholipids, but their biosynthetic pathways are totally different. Anandamide is principally formed together with other N-acylethanolamines (NAEs) in a two-step pathway, which is composed of Ca(2+)-dependent N-acyltransferase and N-acylphosp

126. Degradation of HDL (HDL_HSDEG)
   Water + High Density Lipoprotein -> Apoa1 + ApoC1 + ApoC2 + ApoC3 + ApoE + R Total 2 Position + R Total 3 Position + R Total + 2 Cholesterol + Glycerol + 2 Phosphatidylcholine  (extracellular)

127. Formation of HDL (HDL_HSSYN)
   Apoa1 + ApoC1 + ApoC2 + ApoC3 + ApoE + 2 Cholesterol + 2 Phosphatidylcholine + Triglyceride -> High Density Lipoprotein  (extracellular)

128. Formation of IDL (IDL_HSSYN)
   0.5 ApoB100 + 0.5 ApoE + 4 Cholesterol + 4 Triglyceride -> Intermediate Density Lipoprotein  (extracellular)

129. Degradation of IDL (IDL_HSDEG)
   4 Water + Intermediate Density Lipoprotein -> 0.5 ApoB100 + 0.5 ApoE + 4 R Total 2 Position + 4 R Total 3 Position + 4 R Total + 4 Cholesterol + 4 Glycerol  (extracellular)

130. Formation of LDL (LDL_HSSYN)
   2 ApoB100 + 5 Cholesterol + 2 Phosphatidylcholine + Triglyceride -> Low Density Lipoprotein  (extracellular)

131. Degradation of LDL (LDL_HSDEG)
   Water + Low Density Lipoprotein -> 2 ApoB100 + R Total 2 Position + R Total 3 Position + R Total + 5 Cholesterol + Glycerol + 2 Phosphatidylcholine  (extracellular)

132. Phospholipase A2 (PLA2_2e), EC 3.1.1.4
   Water + Phosphatidylcholine -> R Total 2 Position + Proton + 1-Acyl-Sn-Glycero-3-Phosphocholine  (extracellular)
   Genes: PLA2G5 or PLA2G1B or PLA2G12A or PLA2G2F or PLA2G2D or PLA2G2A or PLA2G10 or PLA2G2E
   Note: phosphatidyl choline degradation NJ

133. Platelet-activating factor acetylhydrolase (PAFH), EC 3.1.1.47
   Water + 1-Alkyl 2-Acteylglycerol 3-Phosphocholine -> Acetate + 1-Alkyl 2-Lysoglycerol 3-Phosphocholine + Proton  (cytoplasm)
   Genes: ((PAFAH2)) or ((PAFAH1B2) and (PAFAH1B3)) or ((PAFAH1B2) and (PAFAH1B3) and (PAFAH1B1))

134. Alkyl glycerol phosphocholine acetyl transferase (PAFS)
   Acetyl Coenzyme A + 1-Alkyl 2-Lysoglycerol 3-Phosphocholine -> Coenzyme A + 1-Alkyl 2-Acteylglycerol 3-Phosphocholine  (cytoplasm)